L_rhamnosus_GG (BioSystemsUM/lab_models): Cofactor and Prosthetic Group Biosynthesis
Organism: an organism or community that the file does not name
37 reactions and 38 genes.
The model file names no subsystems; reactions are grouped by the subsystem or pathway that their identifiers have in BiGG, VMH, KEGG or MetaCyc, so a group may be only a fragment of its pathway.

1. Dimethylallyltranstransferase, EC 2.5.1.1
   Dimethylallyl diphosphate + Isopentenyl diphosphate → Geranyl diphosphate + Diphosphate  (cytoplasm)
   Genes: LG01680

2. Dihydrofolate synthase, EC 6.3.2.12, 6.3.2.17
   ATP + Dihydropteroate + L-Glutamate → ADP + 7,8-Dihydrofolate + H+ + Phosphate  (cytoplasm)
   Genes: LG01102 or LG01262

3. Dihydrofolate reductase, EC 1.5.1.3
   7,8-Dihydrofolate + H+ + NADPH → NADP+ + 5,6,7,8-Tetrahydrofolate  (cytoplasm)
   Genes: LG01398

4. Pyridoxine kinase, EC 2.7.1.35
   ATP + Pyridoxine → ADP + H+ + Pyridoxine 5-phosphate  (cytoplasm)
   Genes: LG00595

5. Pyridoxine 5'-phosphate oxidase, EC 1.4.3.5
   O2 + Pyridoxine 5-phosphate → Hydrogen peroxide + Pyridoxal 5-phosphate  (cytoplasm)
   Genes: LG01090

6. 3-Oxo-pimeloyl-[ACP] methyl ester dehydratase, EC 4.2.1.59
   3-Hydroxypimeloyl-acyl-carrier protein methyl ester ⇌ Enoylpimeloyl-acyl-carrier protein methyl ester + H2O  (cytoplasm)
   Genes: LG02122 or LG02113

7. Lipoate-ATP adenylate transferase, EC 2.7.7.63, 6.3.1.20
   (R)-Lipoate + ATP → Lipoyl-AMP + Diphosphate  (cytoplasm)
   Genes: LG00902

8. Nmn hydrolysis, EC 3.1.3.-, 3.1.3.5
   H2O + NMN → Phosphate + N Ribosylnicotinamide  (cytoplasm)
   Genes: LG00740 or LG02376 or LG01370

9. Coproporphyrinogen oxidase (O2 required), EC 1.3.3.3
   Coproporphyrinogen III + O2 + 2 H+ → 2 CO2 + 2 H2O + Protoporphyrinogen IX  (cytoplasm)
   Genes: LG01607

10. NAD kinase, EC 2.7.1.23
   ATP + NAD+ → ADP + H+ + NADP+  (cytoplasm)
   Genes: LG00013

11. Gamma-glutamylcysteine synthetase, EC 6.3.2.2
   ATP + L-Cysteine + L-Glutamate → ADP + Gamma-L-Glutamyl-L-cysteine + H+ + Phosphate  (cytoplasm)
   Genes: LG01213

12. Glutathione synthase, EC 6.3.2.3
   ATP + Gamma-L-Glutamyl-L-cysteine + Glycine → ADP + Reduced glutathione + H+ + Phosphate  (cytoplasm)
   Genes: LG00377 or LG01213

13. Hydroxymethylpyrimidine kinase (ATP), EC 2.7.1.49
   4-Amino-5-hydroxymethyl-2-methylpyrimidine + ATP → 4-Amino-2-methyl-5-phosphomethylpyrimidine + ADP + H+  (cytoplasm)
   Genes: LG00370 or LG00681

14. Phosphomethylpyrimidine kinase, EC 2.7.4.7
   4-Amino-2-methyl-5-phosphomethylpyrimidine + ATP → 2-Methyl-4-amino-5-hydroxymethylpyrimidine diphosphate + ADP  (cytoplasm)
   Genes: LG00681

15. Thiamine-phosphate diphosphorylase, EC 2.5.1.3
   2-Methyl-4-amino-5-hydroxymethylpyrimidine diphosphate + 4-Methyl-5-(2-phosphoethyl)-thiazole + H+ ⇌ Diphosphate + Thiamin monophosphate  (cytoplasm)
   Genes: LG00369

16. Pyridoxal kinase, EC 2.7.1.35
   ATP + Pyridoxal → ADP + H+ + Pyridoxal 5-phosphate  (cytoplasm)
   Genes: LG00595

17. Ferrochelatase, EC 4.99.1.1
   Fe2+ + Protoporphyrin → 2 H+ + Protoheme  (cytoplasm)
   Genes: LG01889

18. Nicotinic acid mononucleotide pyrophosphorylase, EC 6.3.4.21
   ATP + H2O + Nicotinate + 5-Phospho-alpha-D-ribose 1-diphosphate → ADP + Nicotinate D-ribonucleotide + Phosphate + Diphosphate  (cytoplasm)
   Genes: LG02473 or LG02053

19. Cob(I)alamin adenosyltransferase, EC 2.5.1.17
   ATP + Cob(I)alamin + H+ → Adenosylcobalamin + Inorganic triphosphate  (cytoplasm)
   Genes: LG02293 or LG02259

20. Pantothenate kinase, EC 2.7.1.33
   ATP + (R)-Pantothenate → D-4-Phosphopantothenate + ADP + H+  (cytoplasm)
   Genes: LG01969

21. Phosphopantothenate-cysteine ligase, EC 6.3.2.5
   D-4-Phosphopantothenate + CTP + L-Cysteine → N-((R)-4-Phosphopantothenoyl)-L-cysteine + CMP + H+ + Diphosphate  (cytoplasm)
   Genes: LG00710

22. Phosphopantothenoylcysteine decarboxylase, EC 4.1.1.36
   N-((R)-4-Phosphopantothenoyl)-L-cysteine + H+ → CO2 + Pantetheine 4-phosphate  (cytoplasm)
   Genes: LG00710

23. Panthetheine phosphate adenylyltransferase, EC 2.7.7.3
   ATP + H+ + Pantetheine 4-phosphate ⇌ Dephospho-CoA + Diphosphate  (cytoplasm)
   Genes: LG00409

24. Dephospho-CoA kinase, EC 2.7.1.24
   ATP + Dephospho-CoA → ADP + CoA + H+  (cytoplasm)
   Genes: LG01573

25. Triphosphoribosyl-dephospho-CoA synthase, EC 2.4.2.52
   ATP + Dephospho-CoA → 2-(5-triphosphoribosyl)-3-dephospho-CoA + Adenine  (cytoplasm)
   Genes: LG01035 or LG01910

26. Undecaprenyl diphosphate synthase, EC 2.5.1, 2.5.1.31, 2.5.1.
   Farnesyl diphosphate + 8 Isopentenyl diphosphate → 8 Diphosphate + Undecaprenyl diphosphate  (cytoplasm)
   Genes: LG01621

27. NAD synthase (nh3), EC 6.3.1.5, 6.3.5.1
   Ammonium + ATP + Deamino-NAD+ → AMP + H+ + NAD+ + Diphosphate  (cytoplasm)
   Genes: LG02887

28. 3-Oxo-glutaryl-[ACP] methyl ester dehydratase, EC 4.2.1.59
   3-Hydroxyglutaryl-acyl-carrier protein methyl ester ⇌ Enoylglutaryl-acyl-carrier protein methyl ester + H2O  (cytoplasm)
   Genes: LG02122 or LG02113

29. Pyridoxamine kinase, EC 2.7.1.35
   ATP + Pyridoxamine → ADP + H+ + Pyridoxamine 5-phosphate  (cytoplasm)
   Genes: LG00595

30. Pyridoxamine 5'-phosphate oxidase, EC 1.4.3.5
   H2O + O2 + Pyridoxamine 5-phosphate → Ammonium + Hydrogen peroxide + Pyridoxal 5-phosphate  (cytoplasm)
   Genes: LG01090

31. Riboflavin kinase, EC 2.7.1.26
   ATP + Riboflavin → ADP + FMN + H+  (cytoplasm)
   Genes: LG00821

32. FMN adenylyltransferase, EC 2.7.7.2
   ATP + FMN + H+ → FAD + Diphosphate  (cytoplasm)
   Genes: LG00389

33. Hydroxyethylthiazole kinase, EC 2.7.1.50
   4-Methyl-5-(2-hydroxyethyl)-thiazole + ATP → 4-Methyl-5-(2-phosphoethyl)-thiazole + ADP + H+  (cytoplasm)
   Genes: LG00368

34. O-succinylbenzoate-CoA synthase, EC 4.2.1.113
   H2O + O-Succinylbenzoate ⇌ 2-Succinyl-6-hydroxy-2,4-cyclohexadiene-1-carboxylate  (cytoplasm)
   Genes: LG00433

35. 4-Hydroxy-L-threonine synthase, EC 4.2.3, 4.2.3.1
   H2O + O-Phospho-4-hydroxy-L-threonine ⇌ 4-Hydroxy-L-threonine + Phosphate  (cytoplasm)
   Genes: LG02154

36. FMN reductase, EC 1.5.1.-, 1.5.1.38, 1.5.1.39
   Reduced FMN + NADP+ → FMN + H+ + NADPH  (cytoplasm)
   Genes: LG00389

37. Glutathione oxidoreductase, EC 1.8.1.7
   Oxidized glutathione + H+ + NADPH → 2 Reduced glutathione + NADP+  (cytoplasm)
   Genes: LG02615

Genes: LG00369, LG01680, LG01102, LG01262, LG00595, LG02122, LG02113, LG00389, LG00902, LG00740, LG02376, LG01370, LG01573, LG01607, LG00013, LG01213, LG00409, LG00370, LG00681, LG01090, LG01889, LG02473, LG02053, LG02293, LG02259, LG01969, LG01621, LG01398, LG00710, LG00377, LG02887, LG00821, LG00368, LG01035, LG01910, LG00433, LG02154, LG02615